Sulfur metabolism in an organism or community that the file does not name
Subsystem of SRR9205608.asm1 (Gibbons-Lab/2021_microbiome_course_data), a genome-scale metabolic model of an organism or community that the file does not name. It holds 3 reactions and 2 genes.
The model file names no subsystems; reactions are grouped by the subsystem or pathway that their identifiers have in BiGG, VMH, KEGG or MetaCyc, so a group may be only a fragment of its pathway.

reaction | equation | compartment | EC | gene rule | PMID
Adenosine 5'-phosphosulfate reductase; | Adenosine 5'-phosphosulfate + Reduced thioredoxin → AMP + 2 H+ + Sulfite + Oxidized thioredoxin | cytosol | 1.8.4.10 | k141_123_21 or k141_37_155 | -
FMNH2 dependent monooxygenase | Reduced FMN + O2 + Taurine → Aminoacetaldehyde + FMN C17H19N4O9P + H2O + H+ + Sulfite | cytosol | - | - | -
Aminoacetaldehyde oxidation | Aminoacetaldehyde + H2O + NAD+ ⇌ Glycine + 2 H+ + NADH | cytosol | - | - | -